Path2Models BMID000000140972: Insect hormone biosynthesis
Organism: Cupriavidus necator (strain ATCC 43291 / DSM 13513 / N-1)
1 reaction.
The model assigns no subsystems; reactions are grouped by the KEGG pathway of their KEGG reaction, so a group may be only a fragment of its pathway. Arrows are two-way because the pipeline did not curate directions.

1. 2-trans,6-trans-farnesol:NADP+ 1-oxidoreductase, EC 1.1.1.216
   H(+) + (2E,6E)-farnesal + NADPH <=> (2E,6E)-farnesol + NADP(+)  (intracellular)
   KEGG R03264